Mitochondrial transporters - characterised in Homo sapiens
Subsystem of S1SBMLmodel (Ilchaffurin/Cobrapy_analysis_internship), a genome-scale metabolic model of Homo sapiens. It holds 30 reactions and 16 genes.

1. SUCCt2m Dicarboxylate carrier (DIC) - antiport succinate for phosphate (SUCCt2m)
   Orthophosphate [mitochondrion] + Succinate [cytosol] <-> Orthophosphate [cytosol] + Succinate [mitochondrion]
   Genes: SLC25A10

2. r0830 Dicarboxylate carrier (DIC) - antiport succinate for sulfite (r0830)
   Sulfite [mitochondrion] + Succinate [cytosol] <-> Sulfite [cytosol] + Succinate [mitochondrion]
   Genes: SLC25A10

3. MALSO3tm Dicarboxylate carrier (DIC) - antiport malate for sulfite (MALSO3tm)
   Sulfite [mitochondrion] + (S)-Malate [cytosol] <-> Sulfite [cytosol] + (S)-Malate [mitochondrion]
   Genes: SLC25A10

4. MALtm Dicarboxylate carrier (DIC) - antiport malate for phosphate (MALtm)
   Orthophosphate [mitochondrion] + (S)-Malate [cytosol] <-> Orthophosphate [cytosol] + (S)-Malate [mitochondrion]
   Genes: SLC25A10

5. MALTSULtm Dicarboxylate carrier (DIC) - antiport malate for thiosulfate (MALTSULtm)
   (S)-Malate [cytosol] + Thiosulfate [mitochondrion] <-> (S)-Malate [mitochondrion] + Thiosulfate [cytosol]
   Genes: SLC25A10

6. MALSO4tm Dicarboxylate carrier (DIC) - antiport malate for sulfate (MALSO4tm)
   (S)-Malate [cytosol] + Sulfate [mitochondrion] <-> (S)-Malate [mitochondrion] + Sulfate [cytosol]
   Genes: SLC25A10

7. SUCCt3m MitoCore Dicarboxylate carrier (DIC) - antiport succinate for malate (SUCCt3m_MitoCore)
   Succinate [cytosol] + (S)-Malate [mitochondrion] <-> Succinate [mitochondrion] + (S)-Malate [cytosol]
   Genes: SLC25A10

8. CITtamB Citrate Carrier (CIC) - Citrate for Malate (CITtamB)
   Citrate [mitochondrion] + (S)-Malate [cytosol] + H [cytosol] + Proton Motive Force [cytosol] -> Citrate [cytosol] + (S)-Malate [mitochondrion] + H [mitochondrion] + Proton Motive Force [mitochondrion]
   Genes: SLC25A1

9. PIt2mB MitoCore Phosphate carrier (PIC) - Symport phosphate and H+ together (PIt2mB_MitoCore)
   H [cytosol] + 0.18 Proton Motive Force [cytosol] + Orthophosphate [cytosol] <-> H [mitochondrion] + 0.18 Proton Motive Force [mitochondrion] + Orthophosphate [mitochondrion]
   Genes: SLC25A3

10. ATPtmB MitoCore ADP/ATP carrier - antiport ATP for ADP (ATPtmB_MitoCore)
   ATP [mitochondrion] + ADP [cytosol] + 0.82 Proton Motive Force [cytosol] <-> ATP [cytosol] + ADP [mitochondrion] + 0.82 Proton Motive Force [mitochondrion]
   Genes: SLC25A4 or SLC25A5 or ENSG00000169100

11. COAtmB MitoCore CoA carrier (CoAPC) - antiport CoA for AMP (COAtmB_MitoCore)
   CoA [cytosol] + AMP [mitochondrion] + 1.64 Proton Motive Force [mitochondrion] -> CoA [mitochondrion] + AMP [cytosol] + 1.64 Proton Motive Force [cytosol]
   Genes: SLC25A42 Closed in the default model.

12. r0913 Citrate Carrier (CIC) - Isocitrate for Malate (r0913)
   Isocitrate [mitochondrion] + (S)-Malate [cytosol] + H [cytosol] + Proton Motive Force [cytosol] -> Isocitrate [cytosol] + (S)-Malate [mitochondrion] + H [mitochondrion] + Proton Motive Force [mitochondrion]
   Genes: SLC25A1

13. COAtmC MitoCore CoA carrier (CoAPC) - antiport CoA for ADP (COAtmC_MitoCore)
   CoA [cytosol] + ADP [mitochondrion] + 0.82 Proton Motive Force [mitochondrion] -> CoA [mitochondrion] + ADP [cytosol] + 0.82 Proton Motive Force [cytosol]
   Genes: SLC25A42 Closed in the default model.

14. CITtbm Citrate Carrier (CIC) - Citrate for PEP (CITtbm)
   Phosphoenolpyruvate [mitochondrion] + Citrate [cytosol] + H [cytosol] + Proton Motive Force [cytosol] -> Phosphoenolpyruvate [cytosol] + Citrate [mitochondrion] + H [mitochondrion] + Proton Motive Force [mitochondrion]
   Genes: SLC25A1

15. ORNt4mB MitoCore Ornithine carrier (ORC1) - antiport ornithine for citrulline (ORNt4mB_MitoCore)
   L-Ornithine [cytosol] + L-Citrulline [mitochondrion] + 0.82 Proton Motive Force [cytosol] <-> L-Ornithine [mitochondrion] + L-Citrulline [cytosol] + 0.82 Proton Motive Force [mitochondrion]
   Genes: SLC25A15

16. r2398B MitoCore Ornithine carrier (ORC1) - antiport lysine for citrulline (r2398B_MitoCore)
   L-Lysine [cytosol] + L-Citrulline [mitochondrion] + 0.82 Proton Motive Force [cytosol] <-> L-Lysine [mitochondrion] + L-Citrulline [cytosol] + 0.82 Proton Motive Force [mitochondrion]
   Genes: SLC25A15

17. r2402B MitoCore Ornithine carrier (ORC1) - arginine for citrulline (r2402B_MitoCore)
   L-Arginine [cytosol] + L-Citrulline [mitochondrion] + 0.82 Proton Motive Force [cytosol] <-> L-Arginine [mitochondrion] + L-Citrulline [cytosol] + 0.82 Proton Motive Force [mitochondrion]
   Genes: SLC25A15

18. LYStmB MitoCore Basic amino acid carrier (hBAC) - lysine (LYStmB_MitoCore)
   L-Lysine [cytosol] + 0.82 Proton Motive Force [cytosol] <-> L-Lysine [mitochondrion] + 0.82 Proton Motive Force [mitochondrion]
   Genes: SLC25A29

19. ORNt3mB MitoCore Basic amino acid carrier (hBAC) - ornithine (ORNt3mB_MitoCore)
   L-Ornithine [mitochondrion] + 0.82 Proton Motive Force [mitochondrion] <-> L-Ornithine [cytosol] + 0.82 Proton Motive Force [cytosol]
   Genes: SLC25A29

20. r0917 Citrate Carrier (CIC) - Citrate for Isocitrate (r0917)
   Citrate [cytosol] + Isocitrate [mitochondrion] + H [cytosol] + Proton Motive Force [cytosol] -> Citrate [mitochondrion] + Isocitrate [cytosol] + H [mitochondrion] + Proton Motive Force [mitochondrion]
   Genes: SLC25A1

21. ARGtmB MitoCore Basic amino acid carrier (hBAC) - arginine (ARGtmB_MitoCore)
   L-Arginine [cytosol] + 0.82 Proton Motive Force [cytosol] <-> L-Arginine [mitochondrion] + 0.82 Proton Motive Force [mitochondrion]
   Genes: SLC25A29

22. ACACt2mB MitoCore Pyruvate Carrier - Acetoacetate transport via proton symport (ACACt2mB_MitoCore)
   H [cytosol] + Acetoacetate [cytosol] + 0.18 Proton Motive Force [mitochondrion] <-> H [mitochondrion] + Acetoacetate [mitochondrion] + 0.18 Proton Motive Force [cytosol]
   Genes: MPC1 and MPC2

23. r0917b MitoCore Citrate Carrier (CIC) - Citrate for Isocitrate (r0917b_MitoCore)
   Citrate [mitochondrion] + Isocitrate [cytosol] + H [cytosol] + Proton Motive Force [cytosol] -> Citrate [cytosol] + Isocitrate [mitochondrion] + H [mitochondrion] + Proton Motive Force [mitochondrion]
   Genes: SLC25A1

24. FE2tm MitoFerrin carrier (FE2tm)
   1.64 Proton Motive Force [cytosol] + Fe2 [cytosol] <-> 1.64 Proton Motive Force [mitochondrion] + Fe2 [mitochondrion]
   Genes: SLC25A37 or SLC25A28

25. HtmB MitoCore UCP uncoupling protein - Proton Cyto to Proton Mito (HtmB_MitoCore)
   H [cytosol] + Proton Motive Force [cytosol] -> H [mitochondrion] + Proton Motive Force [mitochondrion]
   Genes: UCP2 or UCP3

26. GLUt2mB MitoCore Glutamate Carrier (GC2) - Symport L-glutamate with proton together (GLUt2mB_MitoCore)
   H [cytosol] + 0.18 Proton Motive Force [cytosol] + L-Glutamate [cytosol] -> H [mitochondrion] + 0.18 Proton Motive Force [mitochondrion] + L-Glutamate [mitochondrion]
   Genes: SLC25A18

27. PYRt2m Pyruvate Carrier - pyruvate transport via proton symport (PYRt2m)
   H [cytosol] + 0.18 Proton Motive Force [cytosol] + Pyruvate [cytosol] -> H [mitochondrion] + Pyruvate [mitochondrion] + 0.18 Proton Motive Force [mitochondrion]
   Genes: MPC1 and MPC2

28. r0830B MitoCore Dicarboxylate carrier (DIC) - antiport succinate for thiosulfate (r0830B_MitoCore)
   Succinate [cytosol] + Thiosulfate [mitochondrion] <-> Succinate [mitochondrion] + Thiosulfate [cytosol]
   Genes: SLC25A10

29. r0829 Dicarboxylate carrier (DIC) - antiport succinate for sulfate (r0829)
   Sulfate [mitochondrion] + Succinate [cytosol] <-> Sulfate [cytosol] + Succinate [mitochondrion]
   Genes: SLC25A10

30. r1427 Basic amino acid carrier (hBAC) - L-histidine (r1427)
   L-Histidine [cytosol] <-> L-Histidine [mitochondrion]
   Genes: SLC25A29